One subsystem of iCN718 strain model 470.3356, a genome-scale metabolic model of Acinetobacter baumannii strain 470.3356: 11 reactions and 17 genes.

1. Citrate synthase, EC 2.3.3.1, 2.3.3.16, 2.3.3.3
   Acetyl-CoA + H2O + Oxaloacetate => Citrate + CoA + H+  (cytosol)
   Genes: ABAYE0773

2. Aconitate hydratase, EC 4.2.1.3
   Citrate <=> Isocitrate  (cytosol)
   Genes: ABAYE1432 or ABAYE3228 or ABAYE3791

3. Isocitrate dehydrogenase (NADP), EC 1.1.1.42
   Isocitrate + NADP+ => 2-Oxoglutarate + CO2 + NADPH  (cytosol)
   Genes: ABAYE0980 or ABAYE0982

4. Oxoglutarate dehydrogenase (lipoamide), EC 1.2.4.2
   2-Oxoglutarate + H+ + Lipoamide C8H15NOS2 => CO2 + S Succinyldihydrolipoamide C12H20NO4S2  (cytosol)
   Genes: ABAYE0780

5. Oxoglutarate dehydrogenase (dihydrolipoamide S-succinyltransferase), EC 2.3.1.61
   CoA + S Succinyldihydrolipoamide C12H20NO4S2 => Dihydrolipoamide C8H17NOS2 + Succinyl-CoA  (cytosol)
   Genes: ABAYE0781

6. Succinyl-CoA synthetase (ADP-forming), EC 6.2.1.5
   ATP C10H12N5O13P3 + CoA + Succinate <=> ADP C10H12N5O10P2 + Phosphate + Succinyl-CoA  (cytosol)
   Genes: ABAYE0783 and ABAYE0784

7. Succinate dehydrogenase, EC 1.3.5.1
   FAD + Succinate => FADH2 + Fumarate  (cytosol)
   Genes: ABAYE0774 and ABAYE0775 and ABAYE0776 and sdhB

8. Fumarate reductase
   Fumarate + Menaquinol 8 => Menaquinone 8 + Succinate  (cytosol)
   Genes: ABAYE0774 and ABAYE0775 and ABAYE0776 and sdhB

9. Fumarate reductase, EC 1.3.99.1
   2-Demethylmenaquinol 8 + Fumarate => 2-Demethylmenaquinone 8 + Succinate  (cytosol)
   Genes: ABAYE0774 and ABAYE0775 and ABAYE0776 and sdhB

10. Fumarase, EC 4.2.1.2
   Fumarate + H2O <=> L-Malate  (cytosol)
   Genes: ABAYE1563 or ABAYE3284

11. Malate dehydrogenase, EC 1.1.1.299, 1.1.1.37
   L-Malate + NAD+ <=> H+ + NADH + Oxaloacetate  (cytosol)
   Genes: ABAYE0465

Subsystem: TCA cycle